Transport, biofluid in Homo sapiens (part 58 of 78)
Subsystem of Male whole body metabolic reconstruction, Harvetta. (Digital-Metabolic-Twin-Centre/gpuGEM), a genome-scale metabolic model of Homo sapiens. It holds 19248 reactions and 3 genes.

13450. Exchange of RetinolExchange of 9-Cis-RetinolExchange of Cis-11-Retinol (LI) (LI_EX_retinol[luLI]_[fe])
   Vitamin A [luLI] => Vitamin A [fe]

13451. Exchange of Ribose (GI) (GI_EX_rib_D[lu]_[d])
   D-Ribose [d] => D-Ribose [lu]

13452. Exchange of Ribose (SI) (SI_EX_rib_D[lu]_[luSI])
   D-Ribose [lu] => D-Ribose [luSI]

13453. Exchange of Ribose (SI) (SI_EX_rib_D[luSI]_[luLI])
   D-Ribose [luSI] => D-Ribose [luLI]

13454. Exchange of Ribose (LI) (LI_EX_rib_D[luLI]_[fe])
   D-Ribose [luLI] => D-Ribose [fe]

13455. Exchange of Riboflavin (GI) (GI_EX_ribflv[lu]_[d])
   Riboflavin [d] => Riboflavin [lu]

13456. Exchange of Riboflavin (SI) (SI_EX_ribflv[lu]_[luSI])
   Riboflavin [lu] => Riboflavin [luSI]

13457. Exchange of Riboflavin (SI) (SI_EX_ribflv[luSI]_[luLI])
   Riboflavin [luSI] => Riboflavin [luLI]

13458. Exchange of Riboflavin (LI) (LI_EX_ribflv[luLI]_[fe])
   Riboflavin [luLI] => Riboflavin [fe]

13459. Exchange of De-Fuc Form of Pa6Exchange of De-Fuc Form of Pa6 (W/O Peptide Linkage) (GI) (GI_EX_s2l2n2m2m[lu]_[d])
   De-Fuc Form Of Pa6 (Wo Peptide Linkage) [d] => De-Fuc Form Of Pa6 (Wo Peptide Linkage) [lu]

13460. Exchange of De-Fuc Form of Pa6Exchange of De-Fuc Form of Pa6 (W/O Peptide Linkage) (SI) (SI_EX_s2l2n2m2m[lu]_[luSI])
   De-Fuc Form Of Pa6 (Wo Peptide Linkage) [lu] => De-Fuc Form Of Pa6 (Wo Peptide Linkage) [luSI]

13461. Exchange of De-Fuc Form of Pa6Exchange of De-Fuc Form of Pa6 (W/O Peptide Linkage) (SI) (SI_EX_s2l2n2m2m[luSI]_[luLI])
   De-Fuc Form Of Pa6 (Wo Peptide Linkage) [luSI] => De-Fuc Form Of Pa6 (Wo Peptide Linkage) [luLI]

13462. Exchange of De-Fuc Form of Pa6Exchange of De-Fuc Form of Pa6 (W/O Peptide Linkage) (LI) (LI_EX_s2l2n2m2m[luLI]_[fe])
   De-Fuc Form Of Pa6 (Wo Peptide Linkage) [luLI] => De-Fuc Form Of Pa6 (Wo Peptide Linkage) [fe]

13463. Exchange of De-Fuc Form of Pa6 (GI) (GI_EX_s2l2n2m2masn[lu]_[d])
   De-Fuc Form Of Pa6 [d] => De-Fuc Form Of Pa6 [lu]

13464. Exchange of De-Fuc Form of Pa6 (SI) (SI_EX_s2l2n2m2masn[lu]_[luSI])
   De-Fuc Form Of Pa6 [lu] => De-Fuc Form Of Pa6 [luSI]

13465. Exchange of De-Fuc Form of Pa6 (SI) (SI_EX_s2l2n2m2masn[luSI]_[luLI])
   De-Fuc Form Of Pa6 [luSI] => De-Fuc Form Of Pa6 [luLI]

13466. Exchange of De-Fuc Form of Pa6 (LI) (LI_EX_s2l2n2m2masn[luLI]_[fe])
   De-Fuc Form Of Pa6 [luLI] => De-Fuc Form Of Pa6 [fe]

13467. Exchange of Sialyl-Tn Antigen (GI) (GI_EX_sTn_antigen[lu]_[d])
   Sialyl-Tn Antigen [d] => Sialyl-Tn Antigen [lu]

13468. Exchange of Sialyl-Tn Antigen (SI) (SI_EX_sTn_antigen[lu]_[luSI])
   Sialyl-Tn Antigen [lu] => Sialyl-Tn Antigen [luSI]

13469. Exchange of Sialyl-Tn Antigen (SI) (SI_EX_sTn_antigen[luSI]_[luLI])
   Sialyl-Tn Antigen [luSI] => Sialyl-Tn Antigen [luLI]

13470. Exchange of Sialyl-Tn Antigen (LI) (LI_EX_sTn_antigen[luLI]_[fe])
   Sialyl-Tn Antigen [luLI] => Sialyl-Tn Antigen [fe]

13471. Exchange of L-Saccharopinate (GI) (GI_EX_saccrp_L[lu]_[d])
   Saccharopine [d] => Saccharopine [lu]

13472. Exchange of L-Saccharopinate (SI) (SI_EX_saccrp_L[lu]_[luSI])
   Saccharopine [lu] => Saccharopine [luSI]

13473. Exchange of L-Saccharopinate (SI) (SI_EX_saccrp_L[luSI]_[luLI])
   Saccharopine [luSI] => Saccharopine [luLI]

13474. Exchange of L-Saccharopinate (LI) (LI_EX_saccrp_L[luLI]_[fe])
   Saccharopine [luLI] => Saccharopine [fe]

13475. Exchange of D-Sorbitol (GI) (GI_EX_sbt_D[lu]_[d])
   Sorbitol [d] => Sorbitol [lu]

13476. Exchange of D-Sorbitol (SI) (SI_EX_sbt_D[lu]_[luSI])
   Sorbitol [lu] => Sorbitol [luSI]

13477. Exchange of D-Sorbitol (SI) (SI_EX_sbt_D[luSI]_[luLI])
   Sorbitol [luSI] => Sorbitol [luLI]

13478. Exchange of D-Sorbitol (LI) (LI_EX_sbt_D[luLI]_[fe])
   Sorbitol [luLI] => Sorbitol [fe]

13479. Exchange of Sebacic Acid (GI) (GI_EX_sebacid[lu]_[d])
   Sebacic acid [d] => Sebacic acid [lu]

13480. Exchange of Sebacic Acid (SI) (SI_EX_sebacid[lu]_[luSI])
   Sebacic acid [lu] => Sebacic acid [luSI]

13481. Exchange of Sebacic Acid (SI) (SI_EX_sebacid[luSI]_[luLI])
   Sebacic acid [luSI] => Sebacic acid [luLI]

13482. Exchange of Sebacic Acid (LI) (LI_EX_sebacid[luLI]_[fe])
   Sebacic acid [luLI] => Sebacic acid [fe]

13483. Exchange of L-Serine (GI) (GI_EX_ser_L[lu]_[d])
   L-Serine [d] => L-Serine [lu]

13484. Exchange of L-Serine (SI) (SI_EX_ser_L[lu]_[luSI])
   L-Serine [lu] => L-Serine [luSI]

13485. Exchange of L-Serine (SI) (SI_EX_ser_L[luSI]_[luLI])
   L-Serine [luSI] => L-Serine [luLI]

13486. Exchange of L-Serine (LI) (LI_EX_ser_L[luLI]_[fe])
   L-Serine [luLI] => L-Serine [fe]

13487. Exchange of Sulfite (GI) (GI_EX_so3[lu]_[d])
   Sulfite [d] => Sulfite [lu]

13488. Exchange of Sulfite (SI) (SI_EX_so3[lu]_[luSI])
   Sulfite [lu] => Sulfite [luSI]

13489. Exchange of Sulfate (GI) (GI_EX_so4[lu]_[d])
   Sulfate [d] => Sulfate [lu]

13490. Exchange of Sulfate (SI) (SI_EX_so4[lu]_[luSI])
   Sulfate [lu] => Sulfate [luSI]

13491. Exchange of Sulfate (SI) (SI_EX_so4[luSI]_[luLI])
   Sulfate [luSI] => Sulfate [luLI]

13492. Exchange of Sulfate (LI) (LI_EX_so4[luLI]_[fe])
   Sulfate [luLI] => Sulfate [fe]

13493. Exchange of Sphingosylphosphorylcholine (Homo Sapiens) (GI) (GI_EX_spc_hs[lu]_[d])
   LysoSM(d18:1) [d] => LysoSM(d18:1) [lu]

13494. Exchange of Sphingosylphosphorylcholine (Homo Sapiens) (SI) (SI_EX_spc_hs[lu]_[luSI])
   LysoSM(d18:1) [lu] => LysoSM(d18:1) [luSI]

13495. Exchange of Sphingosylphosphorylcholine (Homo Sapiens) (SI) (SI_EX_spc_hs[luSI]_[luLI])
   LysoSM(d18:1) [luSI] => LysoSM(d18:1) [luLI]

13496. Exchange of Sphingosylphosphorylcholine (Homo Sapiens) (LI) (LI_EX_spc_hs[luLI]_[fe])
   LysoSM(d18:1) [luLI] => LysoSM(d18:1) [fe]

13497. Exchange of Sphingomyelin (GI) (GI_EX_sphmyln_hs[lu]_[d])
   Sphingomyelin [d] => Sphingomyelin [lu]

13498. Exchange of Sphingomyelin (SI) (SI_EX_sphmyln_hs[lu]_[luSI])
   Sphingomyelin [lu] => Sphingomyelin [luSI]

13499. Exchange of Sphingomyelin (SI) (SI_EX_sphmyln_hs[luSI]_[luLI])
   Sphingomyelin [luSI] => Sphingomyelin [luLI]

13500. Exchange of Sphingomyelin (LI) (LI_EX_sphmyln_hs[luLI]_[fe])
   Sphingomyelin [luLI] => Sphingomyelin [fe]

13501. Exchange of Spermidine (GI) (GI_EX_spmd[lu]_[d])
   Spermidine [d] => Spermidine [lu]

13502. Exchange of Spermidine (SI) (SI_EX_spmd[lu]_[luSI])
   Spermidine [lu] => Spermidine [luSI]

13503. Exchange of Spermidine (SI) (SI_EX_spmd[luSI]_[luLI])
   Spermidine [luSI] => Spermidine [luLI]

13504. Exchange of Spermidine (LI) (LI_EX_spmd[luLI]_[fe])
   Spermidine [luLI] => Spermidine [fe]

13505. Exchange of Starch, Structure 1 (1, 6-{7[1, 4-Glc], 4[1, 4-Glc]}) (GI) (GI_EX_strch1[lu]_[d])
   "Starch, Structure 1 (1,6-{7[1,4-Glc], 4[1,4-Glc]})" [d] => "Starch, Structure 1 (1,6-{7[1,4-Glc], 4[1,4-Glc]})" [lu]

13506. Exchange of Starch, Structure 1 (1, 6-{7[1, 4-Glc], 4[1, 4-Glc]}) (SI) (SI_EX_strch1[lu]_[luSI])
   "Starch, Structure 1 (1,6-{7[1,4-Glc], 4[1,4-Glc]})" [lu] => "Starch, Structure 1 (1,6-{7[1,4-Glc], 4[1,4-Glc]})" [luSI]

13507. Exchange of Starch, Structure 1 (1, 6-{7[1, 4-Glc], 4[1, 4-Glc]}) (SI) (SI_EX_strch1[luSI]_[luLI])
   "Starch, Structure 1 (1,6-{7[1,4-Glc], 4[1,4-Glc]})" [luSI] => "Starch, Structure 1 (1,6-{7[1,4-Glc], 4[1,4-Glc]})" [luLI]

13508. Exchange of Starch, Structure 1 (1, 6-{7[1, 4-Glc], 4[1, 4-Glc]}) (LI) (LI_EX_strch1[luLI]_[fe])
   "Starch, Structure 1 (1,6-{7[1,4-Glc], 4[1,4-Glc]})" [luLI] => "Starch, Structure 1 (1,6-{7[1,4-Glc], 4[1,4-Glc]})" [fe]

13509. Exchange of Starch, Structure 2 (1, 6-{2[1, 4-Glc], [1, 4-Glc]}) (GI) (GI_EX_strch2[lu]_[d])
   "Starch, Structure 2 (1,6-{2[1,4-Glc], [1,4-Glc]})" [d] => "Starch, Structure 2 (1,6-{2[1,4-Glc], [1,4-Glc]})" [lu]

13510. Exchange of Starch, Structure 2 (1, 6-{2[1, 4-Glc], [1, 4-Glc]}) (SI) (SI_EX_strch2[lu]_[luSI])
   "Starch, Structure 2 (1,6-{2[1,4-Glc], [1,4-Glc]})" [lu] => "Starch, Structure 2 (1,6-{2[1,4-Glc], [1,4-Glc]})" [luSI]

13511. Exchange of Starch, Structure 2 (1, 6-{2[1, 4-Glc], [1, 4-Glc]}) (SI) (SI_EX_strch2[luSI]_[luLI])
   "Starch, Structure 2 (1,6-{2[1,4-Glc], [1,4-Glc]})" [luSI] => "Starch, Structure 2 (1,6-{2[1,4-Glc], [1,4-Glc]})" [luLI]

13512. Exchange of Starch, Structure 2 (1, 6-{2[1, 4-Glc], [1, 4-Glc]}) (LI) (LI_EX_strch2[luLI]_[fe])
   "Starch, Structure 2 (1,6-{2[1,4-Glc], [1,4-Glc]})" [luLI] => "Starch, Structure 2 (1,6-{2[1,4-Glc], [1,4-Glc]})" [fe]

13513. Exchange of Stearidonic Acid (GI) (GI_EX_strdnc[lu]_[d])
   Stearidonic acid [d] => Stearidonic acid [lu]

13514. Exchange of Stearidonic Acid (SI) (SI_EX_strdnc[lu]_[luSI])
   Stearidonic acid [lu] => Stearidonic acid [luSI]

13515. Exchange of Stearidonic Acid (SI) (SI_EX_strdnc[luSI]_[luLI])
   Stearidonic acid [luSI] => Stearidonic acid [luLI]

13516. Exchange of Stearidonic Acid (LI) (LI_EX_strdnc[luLI]_[fe])
   Stearidonic acid [luLI] => Stearidonic acid [fe]

13517. Exchange of Suberic Acid (GI) (GI_EX_subeac[lu]_[d])
   Suberic acid [d] => Suberic acid [lu]

13518. Exchange of Suberic Acid (SI) (SI_EX_subeac[lu]_[luSI])
   Suberic acid [lu] => Suberic acid [luSI]

13519. Exchange of Suberic Acid (SI) (SI_EX_subeac[luSI]_[luLI])
   Suberic acid [luSI] => Suberic acid [luLI]

13520. Exchange of Suberic Acid (LI) (LI_EX_subeac[luLI]_[fe])
   Suberic acid [luLI] => Suberic acid [fe]

13521. Exchange of Succinate (GI) (GI_EX_succ[lu]_[d])
   Succinic acid [d] => Succinic acid [lu]

13522. Exchange of Succinate (SI) (SI_EX_succ[lu]_[luSI])
   Succinic acid [lu] => Succinic acid [luSI]

13523. Exchange of Succinate (SI) (SI_EX_succ[luSI]_[luLI])
   Succinic acid [luSI] => Succinic acid [luLI]

13524. Exchange of Succinate (LI) (LI_EX_succ[luLI]_[fe])
   Succinic acid [luLI] => Succinic acid [fe]

13525. Exchange of Sucrose (GI) (GI_EX_sucr[lu]_[d])
   Sucrose [d] => Sucrose [lu]

13526. Exchange of Sucrose (SI) (SI_EX_sucr[lu]_[luSI])
   Sucrose [lu] => Sucrose [luSI]

13527. Exchange of Sucrose (SI) (SI_EX_sucr[luSI]_[luLI])
   Sucrose [luSI] => Sucrose [luLI]

13528. Exchange of Sucrose (LI) (LI_EX_sucr[luLI]_[fe])
   Sucrose [luLI] => Sucrose [fe]

13529. Exchange of Triacylglycerol (Homo Sapiens) (GI) (GI_EX_tag_hs[lu]_[d])
   Triglyceride [d] => Triglyceride [lu]

13530. Exchange of Triacylglycerol (Homo Sapiens) (SI) (SI_EX_tag_hs[lu]_[luSI])
   Triglyceride [lu] => Triglyceride [luSI]

13531. Exchange of Taurine (GI) (GI_EX_taur[lu]_[d])
   Taurine [d] => Taurine [lu]

13532. Exchange of Taurine (SI) (SI_EX_taur[lu]_[luSI])
   Taurine [lu] => Taurine [luSI]

13533. Exchange of Taurine (SI) (SI_EX_taur[luSI]_[luLI])
   Taurine [luSI] => Taurine [luLI]

13534. Exchange of Taurine (LI) (LI_EX_taur[luLI]_[fe])
   Taurine [luLI] => Taurine [fe]

13535. Exchange of Taurocholic Acid (GI) (GI_EX_tchola[lu]_[d])
   Taurocholic acid [d] => Taurocholic acid [lu]

13536. Exchange of Taurocholic Acid (SI) (SI_EX_tchola[lu]_[luSI])
   Taurocholic acid [lu] => Taurocholic acid [luSI]

13537. Exchange of Taurochenodeoxycholate (GI) (GI_EX_tdchola[lu]_[d])
   Taurochenodesoxycholic acid [d] => Taurochenodesoxycholic acid [lu]

13538. Exchange of Taurochenodeoxycholate (SI) (SI_EX_tdchola[lu]_[luSI])
   Taurochenodesoxycholic acid [lu] => Taurochenodesoxycholic acid [luSI]

13539. Exchange of Taurodeoxycholic Acid (GI) (GI_EX_tdechola[lu]_[d])
   Taurodeoxycholic acid [d] => Taurodeoxycholic acid [lu]

13540. Exchange of Taurodeoxycholic Acid (SI) (SI_EX_tdechola[lu]_[luSI])
   Taurodeoxycholic acid [lu] => Taurodeoxycholic acid [luSI]

13541. Exchange of Tetracosahexaenoic Acid, N-3 (GI) (GI_EX_tethex3[lu]_[d])
   "6,9,12,15,18,21-Tetracosahexaenoic acid" [d] => "6,9,12,15,18,21-Tetracosahexaenoic acid" [lu]

13542. Exchange of Tetracosahexaenoic Acid, N-3 (SI) (SI_EX_tethex3[lu]_[luSI])
   "6,9,12,15,18,21-Tetracosahexaenoic acid" [lu] => "6,9,12,15,18,21-Tetracosahexaenoic acid" [luSI]

13543. Exchange of Tetracosahexaenoic Acid, N-3 (SI) (SI_EX_tethex3[luSI]_[luLI])
   "6,9,12,15,18,21-Tetracosahexaenoic acid" [luSI] => "6,9,12,15,18,21-Tetracosahexaenoic acid" [luLI]

13544. Exchange of Tetracosahexaenoic Acid, N-3 (LI) (LI_EX_tethex3[luLI]_[fe])
   "6,9,12,15,18,21-Tetracosahexaenoic acid" [luLI] => "6,9,12,15,18,21-Tetracosahexaenoic acid" [fe]

13545. Exchange of Tetracosapentaenoic Acid, N-3 (GI) (GI_EX_tetpent3[lu]_[d])
   "9Z,12Z,15Z,18Z,21Z-Tetracosapentaenoic Acid" [d] => "9Z,12Z,15Z,18Z,21Z-Tetracosapentaenoic Acid" [lu]

13546. Exchange of Tetracosapentaenoic Acid, N-3 (SI) (SI_EX_tetpent3[lu]_[luSI])
   "9Z,12Z,15Z,18Z,21Z-Tetracosapentaenoic Acid" [lu] => "9Z,12Z,15Z,18Z,21Z-Tetracosapentaenoic Acid" [luSI]

13547. Exchange of Tetracosapentaenoic Acid, N-3 (SI) (SI_EX_tetpent3[luSI]_[luLI])
   "9Z,12Z,15Z,18Z,21Z-Tetracosapentaenoic Acid" [luSI] => "9Z,12Z,15Z,18Z,21Z-Tetracosapentaenoic Acid" [luLI]

13548. Exchange of Tetracosapentaenoic Acid, N-3 (LI) (LI_EX_tetpent3[luLI]_[fe])
   "9Z,12Z,15Z,18Z,21Z-Tetracosapentaenoic Acid" [luLI] => "9Z,12Z,15Z,18Z,21Z-Tetracosapentaenoic Acid" [fe]

13549. Exchange of Tetracosapentaenoic Acid, N-6 (GI) (GI_EX_tetpent6[lu]_[d])
   "6Z,9Z,12Z,15Z,18Z-Tetracosapentaenoic Acid" [d] => "6Z,9Z,12Z,15Z,18Z-Tetracosapentaenoic Acid" [lu]

13550. Exchange of Tetracosapentaenoic Acid, N-6 (SI) (SI_EX_tetpent6[lu]_[luSI])
   "6Z,9Z,12Z,15Z,18Z-Tetracosapentaenoic Acid" [lu] => "6Z,9Z,12Z,15Z,18Z-Tetracosapentaenoic Acid" [luSI]

13551. Exchange of Tetracosapentaenoic Acid, N-6 (SI) (SI_EX_tetpent6[luSI]_[luLI])
   "6Z,9Z,12Z,15Z,18Z-Tetracosapentaenoic Acid" [luSI] => "6Z,9Z,12Z,15Z,18Z-Tetracosapentaenoic Acid" [luLI]

13552. Exchange of Tetracosapentaenoic Acid, N-6 (LI) (LI_EX_tetpent6[luLI]_[fe])
   "6Z,9Z,12Z,15Z,18Z-Tetracosapentaenoic Acid" [luLI] => "6Z,9Z,12Z,15Z,18Z-Tetracosapentaenoic Acid" [fe]

13553. Exchange of Tetracosatetraenoic Acid N-6 (GI) (GI_EX_tettet6[lu]_[d])
   "9Z,12Z,15Z,18Z-Tetracosatetraenoic Acid" [d] => "9Z,12Z,15Z,18Z-Tetracosatetraenoic Acid" [lu]

13554. Exchange of Tetracosatetraenoic Acid N-6 (SI) (SI_EX_tettet6[lu]_[luSI])
   "9Z,12Z,15Z,18Z-Tetracosatetraenoic Acid" [lu] => "9Z,12Z,15Z,18Z-Tetracosatetraenoic Acid" [luSI]

13555. Exchange of Tetracosatetraenoic Acid N-6 (SI) (SI_EX_tettet6[luSI]_[luLI])
   "9Z,12Z,15Z,18Z-Tetracosatetraenoic Acid" [luSI] => "9Z,12Z,15Z,18Z-Tetracosatetraenoic Acid" [luLI]

13556. Exchange of Tetracosatetraenoic Acid N-6 (LI) (LI_EX_tettet6[luLI]_[fe])
   "9Z,12Z,15Z,18Z-Tetracosatetraenoic Acid" [luLI] => "9Z,12Z,15Z,18Z-Tetracosatetraenoic Acid" [fe]

13557. Exchange of 3Alpha, 7Alpha, 12Alpha-Trihydroxy-5Beta-Cholestanoate (GI) (GI_EX_thcholstoic[lu]_[d])
   "3a,7a,12a-Trihydroxy-5b-cholestanoic acid" [d] => "3a,7a,12a-Trihydroxy-5b-cholestanoic acid" [lu]

13558. Exchange of 3Alpha, 7Alpha, 12Alpha-Trihydroxy-5Beta-Cholestanoate (SI) (SI_EX_thcholstoic[lu]_[luSI])
   "3a,7a,12a-Trihydroxy-5b-cholestanoic acid" [lu] => "3a,7a,12a-Trihydroxy-5b-cholestanoic acid" [luSI]

13559. Exchange of Thiamin MonophosphateExchange of Thiamin TriphosphateExchange of Thiamin (GI) (GI_EX_thm[lu]_[d])
   Thiamine [d] => Thiamine [lu]

13560. Exchange of Thiamin MonophosphateExchange of Thiamin TriphosphateExchange of Thiamin (SI) (SI_EX_thm[lu]_[luSI])
   Thiamine [lu] => Thiamine [luSI]

13561. Exchange of Thiamin MonophosphateExchange of Thiamin TriphosphateExchange of Thiamin (SI) (SI_EX_thm[luSI]_[luLI])
   Thiamine [luSI] => Thiamine [luLI]

13562. Exchange of Thiamin MonophosphateExchange of Thiamin TriphosphateExchange of Thiamin (LI) (LI_EX_thm[luLI]_[fe])
   Thiamine [luLI] => Thiamine [fe]

13563. Exchange of L-Threonine (GI) (GI_EX_thr_L[lu]_[d])
   L-Threonine [d] => L-Threonine [lu]

13564. Exchange of L-Threonine (SI) (SI_EX_thr_L[lu]_[luSI])
   L-Threonine [lu] => L-Threonine [luSI]

13565. Exchange of L-Threonine (SI) (SI_EX_thr_L[luSI]_[luLI])
   L-Threonine [luSI] => L-Threonine [luLI]

13566. Exchange of L-Threonine (LI) (LI_EX_thr_L[luLI]_[fe])
   L-Threonine [luLI] => L-Threonine [fe]

13567. Exchange of ThymineExchange of Thymidine (GI) (GI_EX_thym[lu]_[d])
   Thymine [d] => Thymine [lu]

13568. Exchange of ThymineExchange of Thymidine (SI) (SI_EX_thym[lu]_[luSI])
   Thymine [lu] => Thymine [luSI]

13569. Exchange of ThymineExchange of Thymidine (SI) (SI_EX_thym[luSI]_[luLI])
   Thymine [luSI] => Thymine [luLI]

13570. Exchange of ThymineExchange of Thymidine (LI) (LI_EX_thym[luLI]_[fe])
   Thymine [luLI] => Thymine [fe]

13571. Exchange of Thymidine (GI) (GI_EX_thymd[lu]_[d])
   Thymidine [d] => Thymidine [lu]

13572. Exchange of Thymidine (SI) (SI_EX_thymd[lu]_[luSI])
   Thymidine [lu] => Thymidine [luSI]

13573. Exchange of Thymidine (SI) (SI_EX_thymd[luSI]_[luLI])
   Thymidine [luSI] => Thymidine [luLI]

13574. Exchange of Thymidine (LI) (LI_EX_thymd[luLI]_[fe])
   Thymidine [luLI] => Thymidine [fe]

13575. Exchange of N6, N6, N6-Trimethyl-L-Lysine (GI) (GI_EX_tmlys[lu]_[d])
   "N6,N6,N6-Trimethyl-L-lysine" [d] => "N6,N6,N6-Trimethyl-L-lysine" [lu]

13576. Exchange of N6, N6, N6-Trimethyl-L-Lysine (SI) (SI_EX_tmlys[lu]_[luSI])
   "N6,N6,N6-Trimethyl-L-lysine" [lu] => "N6,N6,N6-Trimethyl-L-lysine" [luSI]

13577. Exchange of N6, N6, N6-Trimethyl-L-Lysine (SI) (SI_EX_tmlys[luSI]_[luLI])
   "N6,N6,N6-Trimethyl-L-lysine" [luSI] => "N6,N6,N6-Trimethyl-L-lysine" [luLI]

13578. Exchange of N6, N6, N6-Trimethyl-L-Lysine (LI) (LI_EX_tmlys[luLI]_[fe])
   "N6,N6,N6-Trimethyl-L-lysine" [luLI] => "N6,N6,N6-Trimethyl-L-lysine" [fe]

13579. Exchange of Timnodonic Acid (GI) (GI_EX_tmndnc[lu]_[d])
   Eicosapentaenoic acid [d] => Eicosapentaenoic acid [lu]

13580. Exchange of Timnodonic Acid (SI) (SI_EX_tmndnc[lu]_[luSI])
   Eicosapentaenoic acid [lu] => Eicosapentaenoic acid [luSI]

13581. Exchange of Trehalose (GI) (GI_EX_tre[lu]_[d])
   Trehalose [d] => Trehalose [lu]

13582. Exchange of Trehalose (SI) (SI_EX_tre[lu]_[luSI])
   Trehalose [lu] => Trehalose [luSI]

13583. Exchange of Trehalose (SI) (SI_EX_tre[luSI]_[luLI])
   Trehalose [luSI] => Trehalose [luLI]

13584. Exchange of Trehalose (LI) (LI_EX_tre[luLI]_[fe])
   Trehalose [luLI] => Trehalose [fe]

13585. Exchange of TriiodothyronineExchange of Triiodothyronine Sulfate (GI) (GI_EX_triodthy[lu]_[d])
   Liothyronine [d] => Liothyronine [lu]

13586. Exchange of TriiodothyronineExchange of Triiodothyronine Sulfate (SI) (SI_EX_triodthy[lu]_[luSI])
   Liothyronine [lu] => Liothyronine [luSI]

13587. Exchange of TriiodothyronineExchange of Triiodothyronine Sulfate (SI) (SI_EX_triodthy[luSI]_[luLI])
   Liothyronine [luSI] => Liothyronine [luLI]

13588. Exchange of TriiodothyronineExchange of Triiodothyronine Sulfate (LI) (LI_EX_triodthy[luLI]_[fe])
   Liothyronine [luLI] => Liothyronine [fe]

13589. Exchange of L-Tryptophan (GI) (GI_EX_trp_L[lu]_[d])
   L-Tryptophan [d] => L-Tryptophan [lu]

13590. Exchange of L-Tryptophan (SI) (SI_EX_trp_L[lu]_[luSI])
   L-Tryptophan [lu] => L-Tryptophan [luSI]

13591. Exchange of L-Tryptophan (SI) (SI_EX_trp_L[luSI]_[luLI])
   L-Tryptophan [luSI] => L-Tryptophan [luLI]

13592. Exchange of L-Tryptophan (LI) (LI_EX_trp_L[luLI]_[fe])
   L-Tryptophan [luLI] => L-Tryptophan [fe]

13593. Exchange of TestosteroneExchange of Testosterone GlucuronideExchange of Testosterone Sulfate (GI) (GI_EX_tststerone[lu]_[d])
   Testosterone [d] => Testosterone [lu]

13594. Exchange of TestosteroneExchange of Testosterone GlucuronideExchange of Testosterone Sulfate (SI) (SI_EX_tststerone[lu]_[luSI])
   Testosterone [lu] => Testosterone [luSI]

13595. Exchange of TestosteroneExchange of Testosterone GlucuronideExchange of Testosterone Sulfate (SI) (SI_EX_tststerone[luSI]_[luLI])
   Testosterone [luSI] => Testosterone [luLI]

13596. Exchange of TestosteroneExchange of Testosterone GlucuronideExchange of Testosterone Sulfate (LI) (LI_EX_tststerone[luLI]_[fe])
   Testosterone [luLI] => Testosterone [fe]

13597. Exchange of Thiosulfate (GI) (GI_EX_tsul[lu]_[d])
   Thiosulfate [d] => Thiosulfate [lu]

13598. Exchange of Thiosulfate (SI) (SI_EX_tsul[lu]_[luSI])
   Thiosulfate [lu] => Thiosulfate [luSI]

13599. Exchange of Thiosulfate (SI) (SI_EX_tsul[luSI]_[luLI])
   Thiosulfate [luSI] => Thiosulfate [luLI]

13600. Exchange of Thiosulfate (LI) (LI_EX_tsul[luLI]_[fe])
   Thiosulfate [luLI] => Thiosulfate [fe]

13601. Exchange of Tetradecanoate (N-C14:0) (GI) (GI_EX_ttdca[lu]_[d])
   Myristic acid [d] => Myristic acid [lu]

13602. Exchange of Tetradecanoate (N-C14:0) (SI) (SI_EX_ttdca[lu]_[luSI])
   Myristic acid [lu] => Myristic acid [luSI]

13603. Exchange of Tetradecenoate (N-C14:1) (GI) (GI_EX_ttdcea[lu]_[d])
   9E-Tetradecenoic Acid (N-C14:1) [d] => 9E-Tetradecenoic Acid (N-C14:1) [lu]

13604. Exchange of Tetradecenoate (N-C14:1) (SI) (SI_EX_ttdcea[lu]_[luSI])
   9E-Tetradecenoic Acid (N-C14:1) [lu] => 9E-Tetradecenoic Acid (N-C14:1) [luSI]

13605. Exchange of Tetradecenoate (N-C14:1) (SI) (SI_EX_ttdcea[luSI]_[luLI])
   9E-Tetradecenoic Acid (N-C14:1) [luSI] => 9E-Tetradecenoic Acid (N-C14:1) [luLI]

13606. Exchange of Tetradecenoate (N-C14:1) (LI) (LI_EX_ttdcea[luLI]_[fe])
   9E-Tetradecenoic Acid (N-C14:1) [luLI] => 9E-Tetradecenoic Acid (N-C14:1) [fe]

13607. Exchange of Tyramine O-SulfateExchange of Tyramine (GI) (GI_EX_tym[lu]_[d])
   Tyramine [d] => Tyramine [lu]

13608. Exchange of Tyramine O-SulfateExchange of Tyramine (SI) (SI_EX_tym[lu]_[luSI])
   Tyramine [lu] => Tyramine [luSI]

13609. Exchange of L-Tyrosine (GI) (GI_EX_tyr_L[lu]_[d])
   L-Tyrosine [d] => L-Tyrosine [lu]

13610. Exchange of L-Tyrosine (SI) (SI_EX_tyr_L[lu]_[luSI])
   L-Tyrosine [lu] => L-Tyrosine [luSI]

13611. Exchange of L-Tyrosine (SI) (SI_EX_tyr_L[luSI]_[luLI])
   L-Tyrosine [luSI] => L-Tyrosine [luLI]

13612. Exchange of L-Tyrosine (LI) (LI_EX_tyr_L[luLI]_[fe])
   L-Tyrosine [luLI] => L-Tyrosine [fe]

13613. EX_uchol(e) (GI) (GI_EX_uchol[lu]_[d])
   "Ursocholic acid; 3alpha,7beta,12alpha-Trihydroxy-5beta-cholan-24-oic acid; 3alpha,7beta,12alpha-Trihydroxy-5beta-cholanic acid; 7beta-Hydroxyisocholic acid; 7-Epicholic acid" [d] => "Ursocholic acid; 3alpha,7beta,12alpha-Trihydroxy-5beta-cholan-24-oic acid; 3alpha,7beta,12alpha-Trihydroxy-5beta-cholanic acid; 7beta-Hydroxyisocholic acid; 7-Epicholic acid" [lu]

13614. EX_uchol(e) (SI) (SI_EX_uchol[lu]_[luSI])
   "Ursocholic acid; 3alpha,7beta,12alpha-Trihydroxy-5beta-cholan-24-oic acid; 3alpha,7beta,12alpha-Trihydroxy-5beta-cholanic acid; 7beta-Hydroxyisocholic acid; 7-Epicholic acid" [lu] => "Ursocholic acid; 3alpha,7beta,12alpha-Trihydroxy-5beta-cholan-24-oic acid; 3alpha,7beta,12alpha-Trihydroxy-5beta-cholanic acid; 7beta-Hydroxyisocholic acid; 7-Epicholic acid" [luSI]

13615. EX_uchol(e) (SI) (SI_EX_uchol[luSI]_[luLI])
   "Ursocholic acid; 3alpha,7beta,12alpha-Trihydroxy-5beta-cholan-24-oic acid; 3alpha,7beta,12alpha-Trihydroxy-5beta-cholanic acid; 7beta-Hydroxyisocholic acid; 7-Epicholic acid" [luSI] => "Ursocholic acid; 3alpha,7beta,12alpha-Trihydroxy-5beta-cholan-24-oic acid; 3alpha,7beta,12alpha-Trihydroxy-5beta-cholanic acid; 7beta-Hydroxyisocholic acid; 7-Epicholic acid" [luLI]

13616. EX_uchol(e) (LI) (LI_EX_uchol[luLI]_[fe])
   "Ursocholic acid; 3alpha,7beta,12alpha-Trihydroxy-5beta-cholan-24-oic acid; 3alpha,7beta,12alpha-Trihydroxy-5beta-cholanic acid; 7beta-Hydroxyisocholic acid; 7-Epicholic acid" [luLI] => "Ursocholic acid; 3alpha,7beta,12alpha-Trihydroxy-5beta-cholan-24-oic acid; 3alpha,7beta,12alpha-Trihydroxy-5beta-cholanic acid; 7beta-Hydroxyisocholic acid; 7-Epicholic acid" [fe]

13617. Exchange (GI) (GI_EX_udpglcur[lu]_[d])
   Uridine diphosphate glucuronic acid [d] => Uridine diphosphate glucuronic acid [lu]

13618. Exchange (SI) (SI_EX_udpglcur[lu]_[luSI])
   Uridine diphosphate glucuronic acid [lu] => Uridine diphosphate glucuronic acid [luSI]

13619. Exchange (SI) (SI_EX_udpglcur[luSI]_[luLI])
   Uridine diphosphate glucuronic acid [luSI] => Uridine diphosphate glucuronic acid [luLI]

13620. Exchange (LI) (LI_EX_udpglcur[luLI]_[fe])
   Uridine diphosphate glucuronic acid [luLI] => Uridine diphosphate glucuronic acid [fe]

13621. Exchange of UMP (GI) (GI_EX_ump[lu]_[d])
   Uridine 5'-monophosphate [d] => Uridine 5'-monophosphate [lu]

13622. Exchange of UMP (SI) (SI_EX_ump[lu]_[luSI])
   Uridine 5'-monophosphate [lu] => Uridine 5'-monophosphate [luSI]

13623. Exchange of UMP (SI) (SI_EX_ump[luSI]_[luLI])
   Uridine 5'-monophosphate [luSI] => Uridine 5'-monophosphate [luLI]

13624. Exchange of UMP (LI) (LI_EX_ump[luLI]_[fe])
   Uridine 5'-monophosphate [luLI] => Uridine 5'-monophosphate [fe]

13625. Exchange of Vaccenic Acid (GI) (GI_EX_vacc[lu]_[d])
   Vaccenic acid [d] => Vaccenic acid [lu]

13626. Exchange of Vaccenic Acid (SI) (SI_EX_vacc[lu]_[luSI])
   Vaccenic acid [lu] => Vaccenic acid [luSI]

13627. Exchange of Vaccenic Acid (SI) (SI_EX_vacc[luSI]_[luLI])
   Vaccenic acid [luSI] => Vaccenic acid [luLI]

13628. Exchange of Vaccenic Acid (LI) (LI_EX_vacc[luLI]_[fe])
   Vaccenic acid [luLI] => Vaccenic acid [fe]

13629. Exchange of L-Valine (GI) (GI_EX_val_L[lu]_[d])
   L-Valine [d] => L-Valine [lu]

13630. Exchange of L-Valine (SI) (SI_EX_val_L[lu]_[luSI])
   L-Valine [lu] => L-Valine [luSI]

13631. Exchange of L-Valine (SI) (SI_EX_val_L[luSI]_[luLI])
   L-Valine [luSI] => L-Valine [luLI]

13632. Exchange of L-Valine (LI) (LI_EX_val_L[luLI]_[fe])
   L-Valine [luLI] => L-Valine [fe]

13633. Exchange of Calctriol (GI) (GI_EX_vitd3[lu]_[d])
   Vitamin D3 [d] => Vitamin D3 [lu]

13634. Exchange of Calctriol (SI) (SI_EX_vitd3[lu]_[luSI])
   Vitamin D3 [lu] => Vitamin D3 [luSI]

13635. Exchange of Calctriol (SI) (SI_EX_vitd3[luSI]_[luLI])
   Vitamin D3 [luSI] => Vitamin D3 [luLI]

13636. Exchange of Calctriol (LI) (LI_EX_vitd3[luLI]_[fe])
   Vitamin D3 [luLI] => Vitamin D3 [fe]

13637. Exchange of Xanthine (GI) (GI_EX_xan[lu]_[d])
   Xanthine [d] => Xanthine [lu]

13638. Exchange of Xanthine (SI) (SI_EX_xan[lu]_[luSI])
   Xanthine [lu] => Xanthine [luSI]

13639. Exchange of Xanthine (SI) (SI_EX_xan[luSI]_[luLI])
   Xanthine [luSI] => Xanthine [luLI]

13640. Exchange of Xanthine (LI) (LI_EX_xan[luLI]_[fe])
   Xanthine [luLI] => Xanthine [fe]

13641. Exchange of 7Alpha-Hydroxycholest-4-En-3-One (GI) (GI_EX_xol7aone[lu]_[d])
   7a-Hydroxy-cholestene-3-one [d] => 7a-Hydroxy-cholestene-3-one [lu]

13642. Exchange of 7Alpha-Hydroxycholest-4-En-3-One (SI) (SI_EX_xol7aone[lu]_[luSI])
   7a-Hydroxy-cholestene-3-one [lu] => 7a-Hydroxy-cholestene-3-one [luSI]

13643. Exchange of 7Alpha-Hydroxycholest-4-En-3-One (SI) (SI_EX_xol7aone[luSI]_[luLI])
   7a-Hydroxy-cholestene-3-one [luSI] => 7a-Hydroxy-cholestene-3-one [luLI]

13644. Exchange of 7Alpha-Hydroxycholest-4-En-3-One (LI) (LI_EX_xol7aone[luLI]_[fe])
   7a-Hydroxy-cholestene-3-one [luLI] => 7a-Hydroxy-cholestene-3-one [fe]

13645. Exchange of 1-Linoleoyl-Cholesterol, Cholesterol-Ester (18:2, Delta 9, 12) (GI) (GI_EX_xolest182_hs[lu]_[d])
   "1-Linoleoyl-Cholesterol, Cholesterol-Ester (18:2, Delta 9, 12)" [d] => "1-Linoleoyl-Cholesterol, Cholesterol-Ester (18:2, Delta 9, 12)" [lu]

13646. Exchange of 1-Linoleoyl-Cholesterol, Cholesterol-Ester (18:2, Delta 9, 12) (SI) (SI_EX_xolest182_hs[lu]_[luSI])
   "1-Linoleoyl-Cholesterol, Cholesterol-Ester (18:2, Delta 9, 12)" [lu] => "1-Linoleoyl-Cholesterol, Cholesterol-Ester (18:2, Delta 9, 12)" [luSI]

13647. Exchange of 1-Linoleoyl-Cholesterol, Cholesterol-Ester (18:2, Delta 9, 12) (SI) (SI_EX_xolest182_hs[luSI]_[luLI])
   "1-Linoleoyl-Cholesterol, Cholesterol-Ester (18:2, Delta 9, 12)" [luSI] => "1-Linoleoyl-Cholesterol, Cholesterol-Ester (18:2, Delta 9, 12)" [luLI]

13648. Exchange of 1-Linoleoyl-Cholesterol, Cholesterol-Ester (18:2, Delta 9, 12) (LI) (LI_EX_xolest182_hs[luLI]_[fe])
   "1-Linoleoyl-Cholesterol, Cholesterol-Ester (18:2, Delta 9, 12)" [luLI] => "1-Linoleoyl-Cholesterol, Cholesterol-Ester (18:2, Delta 9, 12)" [fe]

13649. Exchange of 1-Timnodnoyl-Cholesterol, Cholesterol-Ester (20:5, Delta 5, 8, 11, 14, 17) (GI) (GI_EX_xolest205_hs[lu]_[d])
   "1-Timnodnoyl-Cholesterol, Cholesterol-Ester (20:5, Delta 5,8,11,14,17)" [d] => "1-Timnodnoyl-Cholesterol, Cholesterol-Ester (20:5, Delta 5,8,11,14,17)" [lu]

13650. Exchange of 1-Timnodnoyl-Cholesterol, Cholesterol-Ester (20:5, Delta 5, 8, 11, 14, 17) (SI) (SI_EX_xolest205_hs[lu]_[luSI])
   "1-Timnodnoyl-Cholesterol, Cholesterol-Ester (20:5, Delta 5,8,11,14,17)" [lu] => "1-Timnodnoyl-Cholesterol, Cholesterol-Ester (20:5, Delta 5,8,11,14,17)" [luSI]

13651. Exchange of 1-Timnodnoyl-Cholesterol, Cholesterol-Ester (20:5, Delta 5, 8, 11, 14, 17) (SI) (SI_EX_xolest205_hs[luSI]_[luLI])
   "1-Timnodnoyl-Cholesterol, Cholesterol-Ester (20:5, Delta 5,8,11,14,17)" [luSI] => "1-Timnodnoyl-Cholesterol, Cholesterol-Ester (20:5, Delta 5,8,11,14,17)" [luLI]

13652. Exchange of 1-Timnodnoyl-Cholesterol, Cholesterol-Ester (20:5, Delta 5, 8, 11, 14, 17) (LI) (LI_EX_xolest205_hs[luLI]_[fe])
   "1-Timnodnoyl-Cholesterol, Cholesterol-Ester (20:5, Delta 5,8,11,14,17)" [luLI] => "1-Timnodnoyl-Cholesterol, Cholesterol-Ester (20:5, Delta 5,8,11,14,17)" [fe]

13653. Exchange of Cholesteryl Docosahexanoate, Cholesterol-Ester (22:6, Delta 4, 7, 10, 13, 16, 19) (GI) (GI_EX_xolest226_hs[lu]_[d])
   "Cholesteryl Docosahexanoate, Cholesterol-Ester (22:6, Delta 4,7,10,13,16,19)" [d] => "Cholesteryl Docosahexanoate, Cholesterol-Ester (22:6, Delta 4,7,10,13,16,19)" [lu]

13654. Exchange of Cholesteryl Docosahexanoate, Cholesterol-Ester (22:6, Delta 4, 7, 10, 13, 16, 19) (SI) (SI_EX_xolest226_hs[lu]_[luSI])
   "Cholesteryl Docosahexanoate, Cholesterol-Ester (22:6, Delta 4,7,10,13,16,19)" [lu] => "Cholesteryl Docosahexanoate, Cholesterol-Ester (22:6, Delta 4,7,10,13,16,19)" [luSI]

13655. Exchange of Cholesteryl Docosahexanoate, Cholesterol-Ester (22:6, Delta 4, 7, 10, 13, 16, 19) (SI) (SI_EX_xolest226_hs[luSI]_[luLI])
   "Cholesteryl Docosahexanoate, Cholesterol-Ester (22:6, Delta 4,7,10,13,16,19)" [luSI] => "Cholesteryl Docosahexanoate, Cholesterol-Ester (22:6, Delta 4,7,10,13,16,19)" [luLI]

13656. Exchange of Cholesteryl Docosahexanoate, Cholesterol-Ester (22:6, Delta 4, 7, 10, 13, 16, 19) (LI) (LI_EX_xolest226_hs[luLI]_[fe])
   "Cholesteryl Docosahexanoate, Cholesterol-Ester (22:6, Delta 4,7,10,13,16,19)" [luLI] => "Cholesteryl Docosahexanoate, Cholesterol-Ester (22:6, Delta 4,7,10,13,16,19)" [fe]

13657. Exchange of Xanthosine (GI) (GI_EX_xtsn[lu]_[d])
   Xanthosine [d] => Xanthosine [lu]

13658. Exchange of Xanthosine (SI) (SI_EX_xtsn[lu]_[luSI])
   Xanthosine [lu] => Xanthosine [luSI]

13659. Exchange of Xanthosine (SI) (SI_EX_xtsn[luSI]_[luLI])
   Xanthosine [luSI] => Xanthosine [luLI]

13660. Exchange of Xanthosine (LI) (LI_EX_xtsn[luLI]_[fe])
   Xanthosine [luLI] => Xanthosine [fe]

13661. Exchange of D-Xylose (GI) (GI_EX_xyl_D[lu]_[d])
   D-Xylose [d] => D-Xylose [lu]

13662. Exchange of D-Xylose (SI) (SI_EX_xyl_D[lu]_[luSI])
   D-Xylose [lu] => D-Xylose [luSI]

13663. Exchange of D-Xylose (SI) (SI_EX_xyl_D[luSI]_[luLI])
   D-Xylose [luSI] => D-Xylose [luLI]

13664. Exchange of D-Xylose (LI) (LI_EX_xyl_D[luLI]_[fe])
   D-Xylose [luLI] => D-Xylose [fe]

13665. Exchange of Xylitol (GI) (GI_EX_xylt[lu]_[d])
   D-Xylitol [d] => D-Xylitol [lu]

13666. Exchange of Xylitol (SI) (SI_EX_xylt[lu]_[luSI])
   D-Xylitol [lu] => D-Xylitol [luSI]

13667. Exchange of Xylitol (SI) (SI_EX_xylt[luSI]_[luLI])
   D-Xylitol [luSI] => D-Xylitol [luLI]

13668. Exchange of Xylitol (LI) (LI_EX_xylt[luLI]_[fe])
   D-Xylitol [luLI] => D-Xylitol [fe]

13669. Exchange of Ursodeoxycholate (Liver) (Liver_EX_HC02194[bdL]_[bd])
   Ursodeoxycholic acid [bdL] => Ursodeoxycholic acid [bd]

13670. Exchange of Ursodeoxycholate (Gall) (Gall_EX_HC02194[bdG]_[bd])
   Ursodeoxycholic acid [bdG] <=> Ursodeoxycholic acid [bd]

13671. Exchange of Ursodeoxycholate (BileDuct) (BileDuct_EX_HC02194[bd]_[luSI])
   Ursodeoxycholic acid [bd] => Ursodeoxycholic acid [luSI] Closed in the default model.

13672. Exchange of Ursodeoxycholate (SI) (SI_EX_HC02194[luSI]_[luLI])
   Ursodeoxycholic acid [luSI] => Ursodeoxycholic acid [luLI]

13673. Exchange of Ursodeoxycholate (LI) (LI_EX_HC02194[luLI]_[fe])
   Ursodeoxycholic acid [luLI] => Ursodeoxycholic acid [fe]

13674. Exchange of Cocaine (Liver) (Liver_EX_coke[bdL]_[bd])
   Cocaine [bdL] => Cocaine [bd]

13675. Exchange of Cocaine (Gall) (Gall_EX_coke[bdG]_[bd])
   Cocaine [bdG] <=> Cocaine [bd]

13676. Exchange of Cocaine (BileDuct) (BileDuct_EX_coke[bd]_[luSI])
   Cocaine [bd] => Cocaine [luSI] Closed in the default model.

13677. Exchange of Deoxycytidylic Acid (Liver) (Liver_EX_dcmp[bdL]_[bd])
   dCMP [bdL] => dCMP [bd]

13678. Exchange of Deoxycytidylic Acid (Gall) (Gall_EX_dcmp[bdG]_[bd])
   dCMP [bdG] <=> dCMP [bd]

13679. Exchange of Deoxycytidylic Acid (BileDuct) (BileDuct_EX_dcmp[bd]_[luSI])
   dCMP [bd] => dCMP [luSI] Closed in the default model.

13680. Exchange of Deoxycytidylic Acid (SI) (SI_EX_dcmp[luSI]_[luLI])
   dCMP [luSI] => dCMP [luLI]

13681. Exchange of Deoxycytidylic Acid (LI) (LI_EX_dcmp[luLI]_[fe])
   dCMP [luLI] => dCMP [fe]

13682. Exchange of N-Formimidoyl-L-Glutamate (Liver) (Liver_EX_forglu[bdL]_[bd])
   Formiminoglutamic acid [bdL] => Formiminoglutamic acid [bd]

13683. Exchange of N-Formimidoyl-L-Glutamate (Gall) (Gall_EX_forglu[bdG]_[bd])
   Formiminoglutamic acid [bdG] <=> Formiminoglutamic acid [bd]

13684. Exchange of N-Formimidoyl-L-Glutamate (BileDuct) (BileDuct_EX_forglu[bd]_[luSI])
   Formiminoglutamic acid [bd] => Formiminoglutamic acid [luSI] Closed in the default model.

13685. Exchange of N-Formimidoyl-L-Glutamate (SI) (SI_EX_forglu[luSI]_[luLI])
   Formiminoglutamic acid [luSI] => Formiminoglutamic acid [luLI]

13686. Exchange of N-Formimidoyl-L-Glutamate (LI) (LI_EX_forglu[luLI]_[fe])
   Formiminoglutamic acid [luLI] => Formiminoglutamic acid [fe]

13687. Exchange of LeucylleucineExchange of LeuLeuTrp (Liver) (Liver_EX_leuleu[bdL]_[bd])
   Leucylleucine [bdL] => Leucylleucine [bd]

13688. Exchange of LeucylleucineExchange of LeuLeuTrp (Gall) (Gall_EX_leuleu[bdG]_[bd])
   Leucylleucine [bdG] <=> Leucylleucine [bd]

13689. Exchange of LeucylleucineExchange of LeuLeuTrp (BileDuct) (BileDuct_EX_leuleu[bd]_[luSI])
   Leucylleucine [bd] => Leucylleucine [luSI] Closed in the default model.

13690. Exchange of (R)-Mevalonate (Liver) (Liver_EX_mev_R[bdL]_[bd])
   Mevalonic acid [bdL] => Mevalonic acid [bd]

13691. Exchange of (R)-Mevalonate (Gall) (Gall_EX_mev_R[bdG]_[bd])
   Mevalonic acid [bdG] <=> Mevalonic acid [bd]

13692. Exchange of (R)-Mevalonate (BileDuct) (BileDuct_EX_mev_R[bd]_[luSI])
   Mevalonic acid [bd] => Mevalonic acid [luSI] Closed in the default model.

13693. Exchange of (R)-Mevalonate (SI) (SI_EX_mev_R[luSI]_[luLI])
   Mevalonic acid [luSI] => Mevalonic acid [luLI]

13694. Exchange of (R)-Mevalonate (LI) (LI_EX_mev_R[luLI]_[fe])
   Mevalonic acid [luLI] => Mevalonic acid [fe]

13695. Exchange of L-Palmitoylcarnitine (Liver) (Liver_EX_pmtcrn[bdL]_[bd])
   L-Palmitoylcarnitine [bdL] => L-Palmitoylcarnitine [bd]

13696. Exchange (Liver) (Liver_EX_udpglcur[bdL]_[bd])
   Uridine diphosphate glucuronic acid [bdL] => Uridine diphosphate glucuronic acid [bd]

13697. Exchange (Gall) (Gall_EX_udpglcur[bdG]_[bd])
   Uridine diphosphate glucuronic acid [bdG] <=> Uridine diphosphate glucuronic acid [bd]

13698. Exchange (BileDuct) (BileDuct_EX_udpglcur[bd]_[luSI])
   Uridine diphosphate glucuronic acid [bd] => Uridine diphosphate glucuronic acid [luSI] Closed in the default model.

13699. Exchange of 7Alpha-Hydroxycholest-4-En-3-One (Liver) (Liver_EX_xol7aone[bdL]_[bd])
   7a-Hydroxy-cholestene-3-one [bdL] => 7a-Hydroxy-cholestene-3-one [bd]

13700. Exchange of 7Alpha-Hydroxycholest-4-En-3-One (Gall) (Gall_EX_xol7aone[bdG]_[bd])
   7a-Hydroxy-cholestene-3-one [bdG] <=> 7a-Hydroxy-cholestene-3-one [bd]

13701. Exchange of 7Alpha-Hydroxycholest-4-En-3-One (BileDuct) (BileDuct_EX_xol7aone[bd]_[luSI])
   7a-Hydroxy-cholestene-3-one [bd] => 7a-Hydroxy-cholestene-3-one [luSI] Closed in the default model.

13702. Exchange of Flavin Adenine Dinucleotide Oxidized (Liver) (Liver_EX_fad[bpL]_[bp])
   FAD [bp] => FAD [bpL]

13703. Exchange of R Total 3 Position (from[e] toblood) (Liver_EX_Rtotal3(e)_[bc])
   R Total 3 Position [extracellular space] <=> R Total 3 Position [bc]

13704. Exchange of R Total 3 Position (frombloodto[e] (Kidney_EX_Rtotal3(e)_[bc])
   R Total 3 Position [bc] => R Total 3 Position [extracellular space]

13705. Exchange of R Total 3 Position (from[e] toblood) (Kidney_EX_Rtotal3(e)_[u])
   R Total 3 Position [extracellular space] => R Total 3 Position [compartment u]

13706. Exchange of R Total 3 Position (from[e] toblood) (Muscle_EX_Rtotal3(e)_[bc])
   R Total 3 Position [extracellular space] <=> R Total 3 Position [bc]

13707. Exchange of R Total 3 Position (from[e] toblood) (Adipocytes_EX_Rtotal3(e)_[bc])
   R Total 3 Position [extracellular space] <=> R Total 3 Position [bc]

13708. Exchange of Triiodothyronine Sulfate (from[e] toblood) (Liver_EX_triodthysuf(e)_[bc])
   Triiodothyronine Sulfate [extracellular space] <=> Triiodothyronine Sulfate [bc]

13709. Exchange of Triiodothyronine Sulfate (frombloodto[e] (Kidney_EX_triodthysuf(e)_[bc])
   Triiodothyronine Sulfate [bc] => Triiodothyronine Sulfate [extracellular space]

13710. Exchange of Triiodothyronine Sulfate (from[e] toblood) (Kidney_EX_triodthysuf(e)_[u])
   Triiodothyronine Sulfate [extracellular space] => Triiodothyronine Sulfate [compartment u]

13711. Exchange of Phosphate (from[e] toblood) (Liver_EX_pi(e)_[bc])
   Phosphate [extracellular space] <=> Phosphate [bc]

13712. Exchange of Pristanic Acid (from[e] toblood) (Liver_EX_prist(e)_[bc])
   Pristanic acid [extracellular space] <=> Pristanic acid [bc]

13713. Exchange of Pristanic Acid (frombloodto[e] (Kidney_EX_prist(e)_[bc])
   Pristanic acid [bc] => Pristanic acid [extracellular space]

13714. Exchange of Pristanic Acid (from[e] toblood) (Kidney_EX_prist(e)_[u])
   Pristanic acid [extracellular space] => Pristanic acid [compartment u]

13715. Transport of Pristanal, PeroxisomalTransport of Pristanoyl Coenzyme A, PeroxisomalTransport of Pristanic Acid, PeroxisomalTransport of Pristanoylcoa from Cytosol to Peroxisomes.Transport (ATP-Dependent) into Extracellular Space (BBB) (BBB_PRIST[CSF]upt)
   Pristanic acid [bc] => Pristanic acid [csf]